Lipopolysaccharide biosynthesis in Bacteroides sp. 3_1_40A
Subsystem of AGORA 1.03 Bacteroides sp. 3_1_40A, a genome-scale metabolic model of Bacteroides sp. 3_1_40A. It holds 11 reactions and 10 genes.

1. 3-deoxy-D-manno-octulosonic-acid 8-phosphate synthease, reversible (KDOPSr)
   D-Arabinose 5-phosphate + H2O + Phosphoenolpyruvate ⇌ 3-Deoxy-D-manno-octulosonate 8-phosphate + phosphate  (cytosol)
   Genes: 469593.3.peg.2025

2. 3-deoxy-manno-octulosonate-8-phosphatase (KDOPP), EC 3.1.3.45
   H2O + 3-Deoxy-D-manno-octulosonate 8-phosphate → 3-Deoxy-D-manno-2-octulosonate + phosphate  (cytosol)
   Genes: 469593.3.peg.3003

3. 3-deoxy-manno-octulosonate cytidylyltransferase (KDOCT2), EC 2.7.7.38
   CTP + 3-Deoxy-D-manno-2-octulosonate → CMP-3-deoxy-D-manno-octulosonate + Diphosphate  (cytosol)
   Genes: 469593.3.peg.1110

4. 3-deoxy-D-manno-octulosonic acid transferase (CDOSKT)
   CMP-3-deoxy-D-manno-octulosonate + KDO-lipid IV(A) ⇌ CMP + H+ + KDO(2)-lipid IV(A)  (cytosol)
   Genes: 469593.3.peg.511

5. Endotoxin Synthesis (lauroyl transferase) (EDTXS1), EC 2.3.1.241
   Dodecanoyl-ACP (n-C12:0ACP) + KDO(2)-lipid IV(A) → acyl carrier protein + KDO(2)-lipid IV(A) with laurate  (cytosol)
   Genes: 469593.3.peg.984

6. 3-deoxy-D-manno-octulosonic acid transferase (MOAT), EC 2.4.99.12
   CMP-3-deoxy-D-manno-octulosonate + 2,3,23-Tetrakis(beta-hydroxymyristoyl)-D-glucosaminyl-1,6-beta-D-glucosamine 1,4-bisphosphate → CMP + H+ + KDO-lipid IV(A)  (cytosol)
   Genes: 469593.3.peg.511

7. dTDP-4-dehydrorhamnose reductase, reversible (TDPDRRr)
   dTDP-4-dehydro-6-deoxy-L-mannose(2-) + H+ + NADPH ⇌ dTDP-L-rhamnose + NADP+  (cytosol)
   Genes: 469593.3.peg.3802

8. UDP-3-O-(3-hydroxymyristoyl)glucosamine acyltransferase (U23GAAT), EC 2.3.1.191
   (R)-3-Hydroxytetradecanoyl-[acyl-carrier protein] + UDP-3-O-(3-hydroxytetradecanoyl)-D-glucosamine → acyl carrier protein + H+ + UDP-2,3-bis(3-hydroxytetradecanoyl)glucosamine  (cytosol)
   Genes: 469593.3.peg.3777

9. Lipid A disaccaride synthase (LPADSS), EC 2.4.1.182
   2,3-Bis(3-hydroxytetradecanoyl)-beta-D-glucosaminyl 1-phosphate + UDP-2,3-bis(3-hydroxytetradecanoyl)glucosamine → H+ + Lipid A Disaccharide + UDP  (cytosol)
   Genes: 469593.3.peg.4803

10. Tetraacyldisaccharide 4kinase (TDSK), EC 2.7.1.130
   ATP + Lipid A Disaccharide → ADP + H+ + 2,3,23-Tetrakis(beta-hydroxymyristoyl)-D-glucosaminyl-1,6-beta-D-glucosamine 1,4-bisphosphate  (cytosol)
   Genes: 469593.3.peg.5

11. UDP-sugar hydrolase (USHD), EC 3.6.1.54
   H2O + UDP-2,3-bis(3-hydroxytetradecanoyl)glucosamine → 2 H+ + 2,3-Bis(3-hydroxytetradecanoyl)-beta-D-glucosaminyl 1-phosphate + UMP  (cytosol)
   Genes: 469593.3.peg.414